Cell Envelope Biosynthesis in an organism or community that the file does not name
Subsystem of SRR9205683.asm1 (Gibbons-Lab/2021_microbiome_course_data), a genome-scale metabolic model of an organism or community that the file does not name. It holds 45 reactions and 30 genes.
The model file names no subsystems; reactions are grouped by the subsystem or pathway that their identifiers have in BiGG, VMH, KEGG or MetaCyc, so a group may be only a fragment of its pathway.

1. 3-hydroxyacyl-[acyl-carrier-protein] dehydratase (n-C8:0), EC 2.3.1.-, 2.3.1.85, 2.3.1.86, 4.2.1.58, 4.2.1.59, 4.2.1.61
   (R)-3-Hydroxyoctanoyl-[acyl-carrier protein] → H2O + Trans-Oct-2-enoyl-[acyl-carrier protein]  (cytosol)
   Genes: k141_58_65
   KEGG R04537; MetaNetX MNXR94888

2. Enoyl-[acyl-carrier-protein] reductase (NADH) (n-C8:0), EC 2.3.1.-
   H+ + Nicotinamide adenine dinucleotide - reduced + Trans-Oct-2-enoyl-[acyl-carrier protein] → Nicotinamide adenine dinucleotide + Octanoyl-ACP (n-C8:0ACP)  (cytosol)
   Genes: k141_20_88 or k141_85_11
   MetaNetX MNXR97867

3. Fatty-acyl-ACP hydrolase, EC 3.1.2.21
   H2O + Octanoyl-ACP (n-C8:0ACP) → Acyl carrier protein + H+ + Octanoate (n-C8:0)  (cytosol)
   MetaNetX MNXR99125

4. Acyl-[acyl-carrier-protein] synthetase  (n-C14:1), EC 6.2.1.20
   Acyl carrier protein + ATP + Tetradecenoate (n-C14:1) → AMP + Diphosphate + Cis-tetradec-7-enoyl-[acyl-carrier protein] (n-C14:1)  (cytosol)
   Genes: k141_57_140 or k141_74_87
   MetaNetX MNXR95141

5. Acyl-[acyl-carrier-protein] synthetase  (n-C16:1)
   Acyl carrier protein + ATP + Hexadecenoate (n-C16:1) → AMP + Cis-hexadec-9-enoyl-[acyl-carrier protein] (n-C16:1) + Diphosphate  (cytosol)
   Genes: k141_57_140 or k141_74_87
   MetaNetX MNXR95143

6. Acyl-[acyl-carrier-protein] synthetase  (n-C12:0), EC 6.2.1.
   Acyl carrier protein + ATP + Dodecanoate (n-C12:0) → AMP + Dodecanoyl-ACP (n-C12:0ACP) + Diphosphate  (cytosol)
   Genes: k141_57_140 or k141_74_87
   MetaNetX MNXR95146

7. Acyl-[acyl-carrier-protein] synthetase  (n-C8:0), EC 6.2.1.
   Acyl carrier protein + ATP + Octanoate (n-C8:0) → AMP + Octanoyl-ACP (n-C8:0ACP) + Diphosphate  (cytosol)
   Genes: k141_57_140 or k141_74_87
   MetaNetX MNXR95148

8. Enoyl-[acyl-carrier-protein] reductase (NADPH) (n-C8:0), EC 2.3.1.86
   H+ + Nicotinamide adenine dinucleotide phosphate - reduced + Trans-Oct-2-enoyl-[acyl-carrier protein] → Nicotinamide adenine dinucleotide phosphate + Octanoyl-ACP (n-C8:0ACP)  (cytosol)
   Genes: k141_85_11
   MetaNetX MNXR97868

9. D-alanine-D-alanine ligase (reversible), EC 6.3.2.4
   2 D-Alanine + ATP ⇌ ADP + D-Alanyl-D-alanine + H+ + Phosphate  (cytosol)
   Genes: k141_62_192
   Rhea 11224, 11225; KEGG R01150; MetaNetX MNXR95678

10. UDP-N-acetylmuramoyl-L-alanyl-D-glutamyl-meso-2,6-diaminopimeloyl-D-alanyl-D-alanine synthetase, EC 6.3.2.10
   D-Alanyl-D-alanine + ATP + UDP-N-acetylmuramoyl-L-alanyl-D-gamma-glutamyl-meso-2,6-diaminopimelate → ADP + H+ + Phosphate + UDP-N-acetylmuramoyl-L-alanyl-D-glutamyl-meso-2,6-diaminopimeloyl-D-alanyl-D-alanine  (cytosol)
   Genes: k141_62_226
   MetaNetX MNXR105094

11. Phospho-N-acetylmuramoyl-pentapeptide-transferase (meso-2,6-diaminopimelate), EC 2.7.8.13
   Undecaprenyl phosphate + UDP-N-acetylmuramoyl-L-alanyl-D-glutamyl-meso-2,6-diaminopimeloyl-D-alanyl-D-alanine → Undecaprenyl-diphospho-N-acetylmuramoyl-L-alanyl-D-glutamyl-meso-2,6-diaminopimeloyl-D-alanyl-D-alanine + UMP  (cytosol)
   Genes: k141_57_9
   MetaNetX MNXR102373

12. UDP-N-acetylglucosamine-N-acetylmuramyl-(pentapeptide)pyrophosphoryl-undecaprenol N-acetylglucosamine transferase, EC 2.4.1.227
   UDP-N-acetyl-D-glucosamine + Undecaprenyl-diphospho-N-acetylmuramoyl-L-alanyl-D-glutamyl-meso-2,6-diaminopimeloyl-D-alanyl-D-alanine → H+ + Undecaprenyl-diphospho-N-acetylmuramoyl-(N-acetylglucosamine)-L-ala-D-glu-meso-2,6-diaminopimeloyl-D-ala-D-ala + UDP  (cytosol)
   Genes: k141_57_12
   Rhea 31227, 31228; KEGG R05032, R06174; MetaNetX MNXR139325

13. Fatty-acid-CoA ligase (decanoate transport via vectoral Co-A coupling)
   ATP [cytosol] + Coenzyme A [cytosol] + Decanoate (n-C10:0) [periplasm] + H+ [periplasm] → AMP [cytosol] + Decanoyl-CoA (n-C10:0CoA) [cytosol] + H+ [cytosol] + Diphosphate [cytosol]
   Genes: k141_62_153 or k141_70_170 or k141_74_87 or k141_89_49
   MetaNetX MNXR99142

14. Fatty-acid-CoA thioesterase (decanoate), EC 3.1.2.2
   Decanoyl-CoA (n-C10:0CoA) + H2O → Coenzyme A + Decanoate (n-C10:0) + H+  (cytosol)
   MetaNetX MNXR99127

15. Fatty-acid-CoA ligase (dodecanoate transport via vectoral Co-A coupling)
   ATP [cytosol] + Coenzyme A [cytosol] + Dodecanoate (n-C12:0) [periplasm] + H+ [periplasm] → AMP [cytosol] + Dodecanoyl-CoA (n-C12:0CoA) [cytosol] + H+ [cytosol] + Diphosphate [cytosol]
   Genes: k141_62_153 or k141_70_170 or k141_74_87 or k141_89_49
   MetaNetX MNXR99144

16. Fatty-acid-CoA thioesterase (dodecanoate), EC 3.1.2.2
   Dodecanoyl-CoA (n-C12:0CoA) + H2O → Coenzyme A + Dodecanoate (n-C12:0) + H+  (cytosol)
   MetaNetX MNXR99128

17. Fatty-acid-CoA ligase (tetradecanoate transport via vectoral Co-A coupling)
   ATP [cytosol] + Coenzyme A [cytosol] + H+ [periplasm] + Tetradecanoate (n-C14:0) [periplasm] → AMP [cytosol] + H+ [cytosol] + Diphosphate [cytosol] + Tetradecanoyl-CoA (n-C14:0CoA) [cytosol]
   Genes: k141_62_153 or k141_70_170 or k141_74_87 or k141_89_49
   MetaNetX MNXR99147

18. Fatty-acid-CoA thioesterase (tetradecanoate), EC 3.1.2.2
   H2O + Tetradecanoyl-CoA (n-C14:0CoA) → Coenzyme A + H+ + Tetradecanoate (n-C14:0)  (cytosol)
   MetaNetX MNXR99129

19. Fatty-acid-CoA ligase (tetradecenoate transport via vectoral Co-A coupling)
   ATP [cytosol] + Coenzyme A [cytosol] + H+ [periplasm] + Tetradecenoate (n-C14:1) [periplasm] → AMP [cytosol] + H+ [cytosol] + Diphosphate [cytosol] + Tetradecenoyl-CoA (n-C14:1CoA) [cytosol]
   Genes: k141_62_153 or k141_70_170 or k141_74_87 or k141_89_49
   MetaNetX MNXR99149

20. Fatty-acid-CoA thioesterase (tetradecenoate)
   H2O + Tetradecenoyl-CoA (n-C14:1CoA) → Coenzyme A + H+ + Tetradecenoate (n-C14:1)  (cytosol)
   MetaNetX MNXR99130

21. Fatty-acid-CoA ligase (hexadecanoate transport via vectoral Co-A coupling)
   ATP [cytosol] + Coenzyme A [cytosol] + H+ [periplasm] + Hexadecanoate (n-C16:0) [periplasm] → AMP [cytosol] + H+ [cytosol] + Palmitoyl-CoA (n-C16:0CoA) [cytosol] + Diphosphate [cytosol]
   Genes: k141_62_153 or k141_70_170 or k141_74_87 or k141_89_49
   Rhea 51716, 51717; MetaNetX MNXR99155

22. Fatty-acid-CoA thioesterase (hexadecanoate), EC 3.1.2.2, 3.1.2.22
   H2O + Palmitoyl-CoA (n-C16:0CoA) → Coenzyme A + H+ + Hexadecanoate (n-C16:0)  (cytosol)
   Rhea 16645, 16646; KEGG R01274; MetaNetX MNXR99131

23. Fatty-acid-CoA ligase (hexadecenoate transport via vectoral Co-A coupling)
   ATP [cytosol] + Coenzyme A [cytosol] + H+ [periplasm] + Hexadecenoate (n-C16:1) [periplasm] → AMP [cytosol] + H+ [cytosol] + Hexadecenoyl-CoA (n-C16:1CoA) [cytosol] + Diphosphate [cytosol]
   Genes: k141_62_153 or k141_70_170 or k141_74_87 or k141_89_49
   MetaNetX MNXR99158

24. Fatty-acid-CoA thioesterase (hexadecenoate)
   H2O + Hexadecenoyl-CoA (n-C16:1CoA) → Coenzyme A + H+ + Hexadecenoate (n-C16:1)  (cytosol)
   MetaNetX MNXR99132

25. Fatty-acid-CoA ligase (octadecanoate transport via vectoral Co-A coupling)
   ATP [cytosol] + Coenzyme A [cytosol] + H+ [periplasm] + Octadecanoate (n-C18:0) [periplasm] → AMP [cytosol] + H+ [cytosol] + Diphosphate [cytosol] + Stearoyl-CoA (n-C18:0CoA) [cytosol]
   Genes: k141_62_153 or k141_70_170 or k141_74_87 or k141_89_49
   Rhea 51720, 51721; MetaNetX MNXR99167

26. Fatty-acid-CoA ligase (octadecenoate transport via vectoral Co-A coupling)
   ATP [cytosol] + Coenzyme A [cytosol] + H+ [periplasm] + Octadecenoate (n-C18:1) [periplasm] → AMP [cytosol] + H+ [cytosol] + Octadecenoyl-CoA (n-C18:1CoA) [cytosol] + Diphosphate [cytosol]
   Genes: k141_62_153 or k141_70_170 or k141_74_87 or k141_89_49
   MetaNetX MNXR99173

27. Fatty-acid-CoA thioesterase (octadecenoate)
   H2O + Octadecenoyl-CoA (n-C18:1CoA) → Coenzyme A + H+ + Octadecenoate (n-C18:1)  (cytosol)
   MetaNetX MNXR99134

28. Fatty-acid-CoA ligase (hexanoate transport via vectoral Co-A coupling)
   ATP [cytosol] + Coenzyme A [cytosol] + H+ [periplasm] + Hexanoate (n-C6:0) [periplasm] → AMP [cytosol] + H+ [cytosol] + Hexanoyl-CoA (n-C6:0CoA) [cytosol] + Diphosphate [cytosol]
   Genes: k141_62_153 or k141_70_170 or k141_74_87 or k141_89_49
   MetaNetX MNXR99204

29. Fatty-acid-CoA thioesterase (hexanoate)
   H2O + Hexanoyl-CoA (n-C6:0CoA) → Coenzyme A + H+ + Hexanoate (n-C6:0)  (cytosol)
   MetaNetX MNXR99139

30. Fatty-acid-CoA ligase (octanoate transport via vectoral Co-A coupling)
   ATP [cytosol] + Coenzyme A [cytosol] + H+ [periplasm] + Octanoate (n-C8:0) [periplasm] → AMP [cytosol] + H+ [cytosol] + Octanoyl-CoA (n-C8:0CoA) [cytosol] + Diphosphate [cytosol]
   Genes: k141_62_153 or k141_70_170 or k141_74_87 or k141_89_49
   Rhea 51824, 51825; MetaNetX MNXR99206

31. Glucosamine-1-phosphate N-acetyltransferase, EC 2.3.1.157, 2.3.1.4
   Acetyl-CoA + D-Glucosamine 1-phosphate → N-Acetyl-D-glucosamine 1-phosphate + Coenzyme A + H+  (cytosol)
   Genes: k141_77_81 or k141_88_19
   MetaNetX MNXR99841

32. UDP-N-acetylglucosamine diphosphorylase, EC 2.7.7.23
   N-Acetyl-D-glucosamine 1-phosphate + H+ + UTP → Diphosphate + UDP-N-acetyl-D-glucosamine  (cytosol)
   Genes: k141_77_81 or k141_88_19
   MetaNetX MNXR105033

33. UDP-N-acetylglucosamine 1-carboxyvinyltransferase, EC 2.5.1.7
   Phosphoenolpyruvate + UDP-N-acetyl-D-glucosamine → Phosphate + UDP-N-acetyl-3-O-(1-carboxyvinyl)-D-glucosamine  (cytosol)
   Genes: k141_23_57
   Rhea 18681, 18682; KEGG R00660; MetaNetX MNXR105032

34. UDP-N-acetylenolpyruvoylglucosamine reductase, EC 1.3.1.98
   H+ + Nicotinamide adenine dinucleotide phosphate - reduced + UDP-N-acetyl-3-O-(1-carboxyvinyl)-D-glucosamine → Nicotinamide adenine dinucleotide phosphate + UDP-N-acetylmuramate  (cytosol)
   Genes: k141_8_27
   Rhea 12248, 12249; KEGG R03192; MetaNetX MNXR141027

35. UDP-N-acetylmuramoyl-L-alanine synthetase, EC 6.3.2.8
   L-Alanine + ATP + UDP-N-acetylmuramate → ADP + H+ + Phosphate + UDP-N-acetylmuramoyl-L-alanine  (cytosol)
   Genes: k141_57_10 or k141_57_13
   Rhea 23372, 23373; KEGG R03193; MetaNetX MNXR141024

36. UDP-N-acetylmuramoyl-L-alanyl-D-glutamate synthetase, EC 6.3.2.9
   ATP + D-Glutamate + UDP-N-acetylmuramoyl-L-alanine → ADP + H+ + Phosphate + UDP-N-acetylmuramoyl-L-alanyl-D-glutamate  (cytosol)
   Genes: k141_57_10
   Rhea 16429, 16430; KEGG R02783; MetaNetX MNXR105038

37. UDP-N-acetylmuramoyl-L-alanyl-D-glutamyl-meso-2,6-diaminopimelate synthetase, EC 6.3.2.13
   Meso-2,6-Diaminoheptanedioate + ATP + UDP-N-acetylmuramoyl-L-alanyl-D-glutamate → ADP + H+ + Phosphate + UDP-N-acetylmuramoyl-L-alanyl-D-gamma-glutamyl-meso-2,6-diaminopimelate  (cytosol)
   Genes: k141_57_8
   MetaNetX MNXR105013

38. UTP-glucose-1-phosphate uridylyltransferase (irreversible), EC 2.7.7.64, 2.7.7.9
   D-Glucose 1-phosphate + H+ + UTP → Diphosphate + UDPglucose  (cytosol)
   Genes: k141_23_68
   Rhea 19889, 19890; KEGG R00289; MetaNetX MNXR143121

39. Glutamine-fructose-6-phosphate transaminase, EC 2.6.1.16
   D-Fructose 6-phosphate + L-Glutamine → D-Glucosamine 6-phosphate + L-Glutamate  (cytosol)
   Genes: k141_60_69 or k141_88_39
   MetaNetX MNXR100107

40. Phosphoglucosamine mutase, EC 5.4.2.10
   D-Glucosamine 1-phosphate ⇌ D-Glucosamine 6-phosphate  (cytosol)
   Genes: k141_41_37 or k141_73_57
   Rhea 23424, 23425; KEGG R02060; MetaNetX MNXR102526

41. Glutamate racemase, EC 5.1.1.3
   D-Glutamate ⇌ L-Glutamate  (cytosol)
   Genes: k141_62_181
   Rhea 12813, 12814; KEGG R00260; MetaNetX MNXR100288

42. Mannose-1-phosphate guanylyltransferase (GDP), EC 2.7.7.22
   GDP + H+ + D-Mannose 1-phosphate → GDP-D-mannose + Phosphate  (cytosol)
   Genes: k141_60_13 or k141_70_288
   Rhea 12905, 12906; KEGG R00883; MetaNetX MNXR101376

43. Myo-inositol 1-phosphatase, EC 3.1.3.25
   H2O + 1D-myo-Inositol 1-phosphate → Myo-Inositol + Phosphate  (cytosol)
   Genes: k141_70_207
   Rhea 27670, 27671; KEGG R01185; MetaNetX MNXR101570

44. Undecaprenyl-diphosphatase
   H2O + Undecaprenyl diphosphate → H+ + Phosphate + Undecaprenyl phosphate  (cytosol)
   Genes: k141_15_7 or k141_73_43
   Rhea 17069, 17070; MetaNetX MNXR105042

45. Undecaprenyl-diphosphatase (periplasm)
   H2O + Undecaprenyl diphosphate → H+ + Phosphate + Undecaprenyl phosphate  (extracellular space)
   Genes: k141_73_43
   Rhea 17069, 17070; MetaNetX MNXR105042

Genes: k141_58_65, k141_57_140, k141_74_87, k141_62_192, k141_20_88, k141_85_11, k141_62_153, k141_70_170, k141_89_49, k141_77_81, k141_88_19, k141_23_68, k141_60_69, k141_88_39, k141_62_181, k141_60_13, k141_70_288, k141_70_207, k141_57_9, k141_41_37, k141_73_57, k141_57_8, k141_23_57, k141_57_12, k141_57_10, k141_57_13, k141_8_27, k141_15_7, k141_73_43, k141_62_226